C5-Branched dibasic acid metabolism - Corynebacterium diphtheriae 241
KEGG pathway cdp00660
Organism: Corynebacterium diphtheriae 241 (Prokaryotes > Bacteria > Actinomycetota > Corynebacterium)
Genes are placed on KEGG's reference pathway by orthology. The organism may not use every step.
Class: Metabolism > Carbohydrate metabolism

[Isoleucine biosynthesis, pyruvate => 2-oxobutanoate (module M00535, partly present)]
1. Pyruvate => (R)-2-Methylmalate. Reaction R07399. No gene is listed for this step.
2. (R)-2-Methylmalate <=> 2-Methylmaleate. (R)-2-Methylmalate <=> 2-Methylmaleate + H2O (R03896, EC 4.2.1.35). Catalysed by 3-isopropylmalate/(R)-2-methylmalate dehydratase large subunit: leuC (CD241_1038); 3-isopropylmalate/(R)-2-methylmalate dehydratase small subunit: leuD (CD241_1039).
3. 2-Methylmaleate <=> D-erythro-3-Methylmalate. 2-Methylmaleate + H2O <=> D-erythro-3-Methylmalate (R03898, EC 4.2.1.35). Catalysed by 3-isopropylmalate/(R)-2-methylmalate dehydratase large subunit: leuC; 3-isopropylmalate/(R)-2-methylmalate dehydratase small subunit: leuD.
4. D-erythro-3-Methylmalate <=> 2-Oxobutanoate. 2-Oxobutanoate + CO2 + NADH + H+ <=> D-erythro-3-Methylmalate + NAD+ (R00994, EC 1.1.1.85). Catalysed by 3-isopropylmalate dehydrogenase: leuB (CD241_1015).

[Further reactions]
* Pyruvate => (S)-2-Acetolactate. (S)-2-Acetolactate + CO2 <=> 2 Pyruvate (R00226, EC 2.2.1.6). Catalysed by acetolactate synthase I/II/III large subunit: ilvB (CD241_1008); acetolactate synthase I/III small subunit: ilvN (CD241_1009).
* (S)-2-Acetolactate => (R)-Acetoin. (S)-2-Acetolactate <=> (R)-Acetoin + CO2 (R02948, EC 4.1.1.5). Catalysed by acetolactate decarboxylase: alsD (CD241_0898).

[Compounds on the reference map, across all species]
Pyruvate; Acetyl-CoA; L-Glutamate; 2-Oxoglutarate; Acetate; Glyoxylate; Propanoyl-CoA; 2-Oxobutanoate; cis-Aconitate; Itaconate; Itaconyl-CoA; 4-Methylene-L-glutamate; (R)-Acetoin; (3S)-Citramalyl-CoA; 4-Methylene-L-glutamine; Mesaconate; 2-Methylmaleate; trans-Aconitate; (R)-2-Methylmalate; (S)-2-Methylmalate; 2-Hydroxyglutarate; Propanoyl phosphate; L-threo-3-Methylaspartate; (S)-2-Acetolactate; L-erythro-3-Methylmalyl-CoA; 2-Methylfumaryl-CoA; L-threo-3-Methylmalate; Methyloxaloacetate; D-threo-3-Methylmalate; D-erythro-3-Methylmalate; Parapyruvate; 4-Hydroxy-4-methylglutamate; 4-Methylene-2-oxoglutarate; 4-Methyl-L-glutamate; 2-Hydroxyparaconate

[Related pathways]
* Glycolysis / Gluconeogenesis; Citrate cycle (TCA cycle); Alanine, aspartate and glutamate metabolism; Valine, leucine and isoleucine biosynthesis; Pyruvate metabolism; Propanoate metabolism; Nicotinate and nicotinamide metabolism
